Indole alkaloid biosynthesis in an organism or community that the file does not name
Subsystem of Automatically generated from KEGG database (SysBioChalmers/RAVEN), a genome-scale metabolic model of an organism or community that the file does not name. It holds 105 reactions.

reaction | equation | compartment | EC | gene rule | PMID
R00685: L-tryptophan decarboxy-lyase | L-Tryptophan <-> CO2 + Tryptamine | several | 4.1.1.28, 4.1.1.105 | - | -
R03738: 3-alpha(S)-strictosidine tryptamine-lyase | H2O + Strictosidine <-> Tryptamine + Secologanin | several | 3.5.99.13 | - | -
R11912: tryptamine,hydrogen-donor:oxygen oxidoreductase (4-hydroxylating) | O2 + AH2 + Tryptamine <-> H2O + A + C21762 | several | 1.14.99.59 | - | -
R11777: (3R)-3-hydroxy-16-methoxy-2,3-dihydrotabersonine:acceptor oxidoreductase | A + 16-Methoxy-2,3-dihydro-3-hydroxytabersonine <-> AH2 + C21678 | several | 1.1.99.41 | - | -
R11802: (3R)-3-hydroxy-2,3-dihydrotabersonine:acceptor oxidoreductase | A + C21682 <-> AH2 + C21683 | several | 1.1.99.41 | - | -
R11811: tabersonine,[reduced NADPH---hemoprotein reductase]:oxygen oxidoreductase (3-hydroxylating) | O2 + Reduced flavoprotein + Tabersonine <-> H2O + Oxidized flavoprotein + C21683 | several | 1.14.14.50 | - | -
R05828: 10-deoxysarpagine,[reduced NADPH---hemoprotein reductase]:oxygen oxidoreductase (10-hydroxylating) | O2 + Reduced flavoprotein + Sarpagan-17-ol <-> H2O + Oxidized flavoprotein + Sarpagine | several | 1.14.14.136 | - | -
R05829: (19E)-geissoschizine:[oxidized NADPH---hemoprotein reductase] oxidoreductase (polyneuridine aldehyde forming) | O2 + Geissoschizine + Reduced flavoprotein <-> 2 H2O + Oxidized flavoprotein + Polyneuridine aldehyde | several | 1.14.19.81 | - | -
R05849: rxn04081 | O2 + Reduced flavoprotein + Ajmalicine <-> 2 H2O + 2 H+ + Oxidized flavoprotein + Serpentine | several | 1.14.14.- | - | -
R05855: tabersonine,[reduced NADPH---hemoprotein reductase]:oxygen oxidoreductase (16-hydroxylating) | O2 + Reduced flavoprotein + Tabersonine <-> H2O + Oxidized flavoprotein + 16-Hydroxytabersonine | several | 1.14.14.103 | - | -
R05877: vinorine,[reduced NADPH---hemoprotein reductase]:oxygen oxidoreductase (21alpha-hydroxylating) | O2 + Reduced flavoprotein + Vinorine <-> H2O + Vomilenine + Oxidized flavoprotein | several | 1.14.14.104 | - | -
R03703: raucaffricine beta-D-glucohydrolase | H2O + Raucaffricine <-> D-Glucose + Vomilenine | several | 3.2.1.125 | - | -
R03820: strictosidine beta-D-glucohydrolase | H2O + Strictosidine <-> D-Glucose + Strictosidine aglycone | several | 3.2.1.105 | - | -
R05844: rxn04076 | Strictosidine aglycone <-> Dialdehyde | several | - | - | -
R05845: rxn04077 | H+ + Dialdehyde <-> H2O + 4,21-Dehydrocorynantheine aldehyde | several | - | - | -
R05824: rxn04057 | 4,21-Dehydrocorynantheine aldehyde <-> 4,21-Dehydrogeissoschizine | several | - | - | -
R03860: geissoschizine:NADP+ 4,21-oxidoreductase | NADP + Geissoschizine <-> NADPH + 4,21-Dehydrogeissoschizine | several | 1.3.1.36 | - | -
R05873: rxn04104 | 4,21-Dehydrogeissoschizine <-> 19-epi-Cathenamine | several | - | - | -
R05874: rxn04105 | NADPH + H+ + 19-epi-Cathenamine <-> NADP + 19-epi-Ajmalicine | several | - | - | -
R05846: rxn04078 | 4,21-Dehydrogeissoschizine <-> Cathenamine | several | - | - | -
R05847: rxn04079 | NADPH + H+ + Cathenamine <-> NADP + Ajmalicine | several | - | - | -
R05848: rxn04080 | NADPH + H+ + Cathenamine <-> NADP + Tetrahydroalstonine | several | - | - | -
R12282 | O2 + Reduced flavoprotein + Tetrahydroalstonine <-> 2 H2O + 2 H+ + Oxidized flavoprotein + Alstonine | several | 1.14.14.- | - | -
R11810: 16-methoxytabersonine,[reduced NADPH---hemoprotein reductase]:oxygen oxidoreductase (3-hydroxylating) | O2 + Reduced flavoprotein + 16-Methoxytabersonine <-> H2O + Oxidized flavoprotein + C21678 | several | 1.14.14.50 | - | -
R13332: (19E)-cura-2(16),19-dien-17-al,[NADPH---hemoprotein reductase]:oxygen oxidoreductase (18-hydroxylating) | O2 + Reduced flavoprotein + C22923 <-> H2O + Oxidized flavoprotein + C22924 | several | 1.14.14.188 | - | -
R13338: strychnine,[NADPH---hemoprotein reductase]:oxygen oxidoreductase (10-hydroxylating) | O2 + Reduced flavoprotein + Strychnine <-> H2O + Oxidized flavoprotein + C22929 | several | 1.14.14.189 | - | -
R13340: beta-colubrine,[NADPH---hemoprotein reductase]:oxygen oxidoreductase (11-hydroxylating) | O2 + Reduced flavoprotein + C22930 <-> H2O + Oxidized flavoprotein + C22931 | several | 1.14.14.190 | - | -
R13342 | O2 + H+ + Geissoschizine + Reduced flavoprotein <-> 2 H2O + Oxidized flavoprotein + C22936 | several | 1.14.19.80 | - | -
R13378: geissoschizine,[reduced NADPH---hemoprotein reductase]:oxygen oxidoreductase (rhazimal forming) | O2 + Geissoschizine + Reduced flavoprotein <-> 2 H2O + Oxidized flavoprotein + C22893 | several | 1.14.14.187 | - | -
R13377: rhazimol:NADP+ oxidoreductase (rhazimol-forming) | NADP + C22950 <-> NADPH + H+ + C22893 | several | 1.1.1.440 | - | -
R13348: 17-dehydrostemmadenine:NADP+ 3(4)-oxidoreductase | NADP + C22937 <-> NADPH + C22936 | several | 1.5.1.56 | - | -
R13329 | C22936 <-> H+ + C22922 | several | 1.14.19.80 | - | -
R13330: 17-dehydropreakuammicine hydrolase (decarboxylating) | H2O + C22922 <-> CO2 + Methanol + C22923 | several | 3.1.1.123 | - | -
R05825: polyneuridine aldehyde hydrolase (decarboxylating) | H2O + Polyneuridine aldehyde <-> CO2 + Methanol + 16-Epivellosimine | several | 3.1.1.78 | - | -
R05876: acyl-CoA:16-epivellosimine O-acetyltransferase (cyclizing) | Acetyl-CoA + 16-Epivellosimine <-> CoA + Vinorine | several | 2.3.1.160 | - | -
R05826: rxn04059 | 16-Epivellosimine <-> Vellosimine | several | - | - | -
R05827: 10-deoxysarpagine:NADP+ oxidoreductase | NADP + Sarpagan-17-ol <-> NADPH + H+ + Vellosimine | several | 1.1.1.273 | - | -
R13382 | H2O + C22922 <-> C22961 | several | 1.14.19.80 | - | -
R13331 | C22961 <-> Formate + Akuammicine | several | 1.14.19.80 | - | -
R13341 | C22931 <-> Brucine | several | - | - | -
R13339: S-adenosyl-L-methionine:hydroxystrychnine O-methyltransferase | S-Adenosyl-L-methionine + C22929 <-> S-Adenosyl-homocysteine + C22930 | several | 2.1.1.397 | - | -
R04013: S-adenosyl-L-methionine:16-methoxy-2,3-dihydro-3-hydroxytabersonine N-methyltransferase | S-Adenosyl-L-methionine + 16-Methoxy-2,3-dihydro-3-hydroxytabersonine <-> S-Adenosyl-homocysteine + Deacetoxyvindoline | several | 2.1.1.99 | - | -
R05881: S-adenosyl-L-methionine:norajmaline N-methyltransferase | S-Adenosyl-L-methionine + Norajmaline <-> S-Adenosyl-homocysteine + Ajmaline | several | 2.1.1.392 | - | -
R05885: S-adenosyl-L-methionine:16-hydroxytabersonine 16-O-methyltransferase | S-Adenosyl-L-methionine + 16-Hydroxytabersonine <-> S-Adenosyl-homocysteine + H+ + 16-Methoxytabersonine | several | 2.1.1.94 | - | -
R10166: S-adenosyl-L-methionine:4-(3-methylbut-2-enyl)-L-tryptophan N-methyltransferase | S-Adenosyl-L-methionine + 4-(3-Methylbut-2-enyl)-L-tryptophan <-> S-Adenosyl-homocysteine + (2S)-2-(methylaminio)-3-[4-(3-methylbut-2-en-1-yl)-1H-indol-3-yl]propanoate | several | 2.1.1.261 | - | -
R11935: S-adenosyl-L-methionine:norbaeocystin N-methyltransferase | S-Adenosyl-L-methionine + C21778 <-> S-Adenosyl-homocysteine + C21779 | several | 2.1.1.345 | - | -
R11936: S-adenosyl-L-methionine:baeocystin N-methyltransferase | S-Adenosyl-L-methionine + C21779 <-> S-Adenosyl-homocysteine + Psilocybin | several | 2.1.1.345 | - | -
R12138 | S-Adenosyl-L-methionine + 17-O-Acetylnorajmaline <-> S-Adenosyl-homocysteine + 17-O-Acetylajmaline | several | - | - | -
R13356: S-adenosyl-L-methionine:ajmaline N-methyltransferase | S-Adenosyl-L-methionine + Ajmaline <-> S-Adenosyl-homocysteine + C22945 | several | 2.1.1.393 | - | -
R07513: 17-O-acetylajmaline O-acetylhydrolase | H2O + 17-O-Acetylajmaline <-> Acetate + Ajmaline | several | 3.1.1.80 | - | -
R05880: 17-O-acetylnorajmaline O-acetylhydrolase | H2O + 17-O-Acetylnorajmaline <-> Acetate + Norajmaline | several | 3.1.1.80 | - | -
R13376 | C22935 <-> Acetate + C22960 | several | 1.3.1.128 | - | -
R13346: dehydrosecodine cyclase (tabersonine-forming) | C22960 <-> Tabersonine | several | 5.5.1.38 | - | -
R05866: rxn04097 | NADPH + O2 + H+ + Tabersonine -> H2O + NADP + Lochnericine | several | - | - | -
R05867: rxn04098 | Lochnericine -> Horhammericine | several | - | - | -
R05868: rxn06988 | Tabersonine -> Horhammericine | several | - | - | -
R05869: rxn04100 | Tabersonine <-> Minovincinine | several | - | - | -
R05870: rxn04101 | Acetyl-CoA + Minovincinine <-> CoA + Echitovenine | several | - | - | -
R05872: rxn04103 | Tabersonine -> 19-Hydroxytabersonine | several | - | - | -
R05871: rxn04102 | 19-Hydroxytabersonine -> Horhammericine | several | - | - | -
R05886: rxn04115 | Tabersonine -> Lochnerinine | several | - | - | -
R13347: dehydrosecodine cyclase (catharanthine-forming) | C22960 <-> Catharanthine | several | 5.5.1.37 | - | -
R05858: rxn04089 | Vindoline + Catharanthine <-> 3',4'-Anhydrovinblastine | several | - | - | -
R05859: rxn04090 | 3',4'-Anhydrovinblastine <-> Vinblastine | several | - | - | -
R05860: rxn04091 | Vinblastine <-> Vincristine | several | - | - | -
R08480: ATP:psilocin 4-phosphotransferase | ATP + Psilocin <-> ADP + Psilocybin | several | 2.7.1.222 | - | -
R12142 | Psilocybin <-> Psilocin | several | - | - | -
R12104 | (2S)-2-(methylaminio)-3-[4-(3-methylbut-2-en-1-yl)-1H-indol-3-yl]propanoate <-> Chanoclavine-I | several | - | - | -
R10128: chanoclavine-I:NAD+ oxidoreductase | NAD + Chanoclavine-I <-> NADH + H+ + (4R,5R)-N-methyl-5-[(1E)-2-methyl-3-oxoprop-1-en-1-yl]-1,3,4,5-tetrahydrobenzo[cd]indol-4-aminium | several | 1.1.1.332 | - | -
R12090: chanoclavine-I aldehyde:NAD+ oxidoreductase | NADP + C21897 <-> NADPH + H+ + (4R,5R)-N-methyl-5-[(1E)-2-methyl-3-oxoprop-1-en-1-yl]-1,3,4,5-tetrahydrobenzo[cd]indol-4-aminium | several | 1.3.1.100 | - | -
R12094 | H+ + (4R,5R)-N-methyl-5-[(1E)-2-methyl-3-oxoprop-1-en-1-yl]-1,3,4,5-tetrahydrobenzo[cd]indol-4-aminium <-> H2O + (2R,7R)-4,6-dimethyl-6,11-diazatetracyclo[7.6.1.02,7.012,16]hexadeca-1(16),3,5,9,12,14-hexaen-6-ium | several | - | - | -
R10229: agroclavine:NADP+ oxidoreductase | NADP + Agroclavine <-> NADPH + H+ + (2R,7R)-4,6-dimethyl-6,11-diazatetracyclo[7.6.1.02,7.012,16]hexadeca-1(16),3,5,9,12,14-hexaen-6-ium | several | 1.5.1.46 | - | -
R05857: desacetoxyvindoline,2-oxoglutarate:oxygen oxidoreductase (4b-hydroxylating) | O2 + 2-Oxoglutarate + Deacetoxyvindoline <-> CO2 + Succinate + Deacetylvindoline | several | 1.14.11.20 | - | -
R03230: acetyl-CoA:17-O-deacetylvindoline 17-O-acetyltransferase | Acetyl-CoA + Deacetylvindoline <-> CoA + Vindoline | several | 2.3.1.107 | - | -
R13333: 17,18-epoxy-17-hydroxycur-19-ene:NADP+ oxidoreductase | NADPH + H+ + C22924 <-> NADP + C22925 | several | 1.5.1.57 | - | -
R13334: malonyl-CoA:17,18-epoxy-17-hydroxycur-19-ene N-malonyltransferase | Malonyl-CoA + C22925 <-> CoA + C22927 | several | 2.3.1.325 | - | -
R13336 | C22927 <-> H2O + CO2 + Strychnine | several | - | - | -
R13337 | C22927 -> H2O + CO2 + C22928 | several | - | - | -
R13335: acetyl-CoA:(19E)-17,18-epoxy-17-hydroxycur-19-ene N-acetyltransferase | Acetyl-CoA + C22925 <-> CoA + C22926 | several | 2.3.1.326 | - | -
R05878: (2R)-1,2-dihydrovomilenine:NADP+ oxidoreductase | NADP + 1,2-Dihydrovomilenine <-> NADPH + H+ + Vomilenine | several | 1.5.1.32 | - | -
R05882: UDP-glucose:vomilenine 21-O-beta-D-glucosyltransferase | UDP-glucose + Vomilenine <-> UDP + Raucaffricine | several | 2.4.1.219 | - | -
R11933: ATP:4-hydroxytryptamine 4-phosphotransferase | ATP + C21762 <-> ADP + C21778 | several | 2.7.1.222 | - | -
R08481: rxn12126 | Tryptamine -> Physostigmine | several | - | - | -
R08482: rxn12127 | Tryptamine -> Harman | several | - | - | -
R08483 | Tryptamine -> Elaeagnine | several | - | - | -
R08484: rxn12128 | Tryptamine -> Harmaline | several | - | - | -
R08485: rxn12129 | Harmaline -> Harmine | several | 1.3.-.- | - | -
R08486: rxn12130 | Harmaline -> Tetrahydroharmine | several | 1.5.-.- | - | -
R01657: dimethylallyl-diphosphate:L-tryptophan dimethylallyltransferase | L-Tryptophan + DMAPP <-> PPi + 4-(3-Methylbut-2-enyl)-L-tryptophan | several | 2.5.1.34 | - | -
R05879: 17-O-acetylnorajmaline:NADP+ oxidoreductase | NADP + 17-O-Acetylnorajmaline <-> NADPH + H+ + 1,2-Dihydrovomilenine | several | 1.3.1.73 | - | -
R10163: festuclavine:NAD+ oxidoreductase | NAD + (2R,4R,7R)-4,6-dimethyl-6,11-diazatetracyclo[7.6.1.02,7.012,16]hexadeca-1(16),9,12,14-tetraen-6-ium <-> NADH + H+ + (2R,7R)-4,6-dimethyl-6,11-diazatetracyclo[7.6.1.02,7.012,16]hexadeca-1(16),5,9,12,14-pentaen-6-ium | several | 1.5.1.44 | - | -
R12091 | H+ + C21897 <-> H2O + (2R,7R)-4,6-dimethyl-6,11-diazatetracyclo[7.6.1.02,7.012,16]hexadeca-1(16),5,9,12,14-pentaen-6-ium | several | - | - | -
R11932: 4-hydroxy-L-tryptophan carboxy-lyase | C21777 -> CO2 + C21762 | several | 4.1.1.105 | - | -
R12093 | (2R,4R,7R)-4,6-dimethyl-6,11-diazatetracyclo[7.6.1.02,7.012,16]hexadeca-1(16),9,12,14-tetraen-6-ium <-> 6,8-alpha-Dimethylergolin-9-beta-ol | several | - | - | -
R10200: acetyl-CoA:fumigaclavine B O-acetyltransferase | Acetyl-CoA + 6,8-alpha-Dimethylergolin-9-beta-ol <-> CoA + Fumigaclavine A | several | 2.3.1.205 | - | -
R10201: dimethylallyl-diphosphate:fumigaclavine A dimethylallyltransferase | DMAPP + Fumigaclavine A <-> PPi + Fumigaclavine C | several | 2.5.1.100 | - | -
R12827 | NADPH + O2 + H+ + Agroclavine <-> H2O + NADP + Elymoclavine | several | 1.14.13.- | - | -
R12828 | 2 NADPH + 2 O2 + 2 H+ + Elymoclavine <-> 3 H2O + 2 NADP + C22432 | several | 1.14.13.- | - | -
R12829 | C22432 <-> Lysergic acid | several | - | - | -
R12830 | Lysergic acid <-> Ergotamine | several | - | - | -
R13343: acetyl-CoA:stemmadenine O-acetyltransferase | Acetyl-CoA + Stemmadenine <-> CoA + C22933 | several | 2.3.1.323 | - | -
R13344: stemmadenine acetate:oxygen oxidoreductase | O2 + C22933 <-> H2O2 + C22934 | several | 1.21.3.11 | - | -
R13345: precondylocarpine acetate:NADP+ oxidoreductase | NADP + C22935 <-> NADPH + H+ + C22934 | several | 1.3.1.128 | - | -
R13349: stemmadenine:NADP+ 17-oxidoreductase | NADP + Stemmadenine <-> NADPH + H+ + C22937 | several | 1.1.1.439 | - | -
R13362: acetyl-CoA:rhazimol O-acetyltransferase | Acetyl-CoA + C22950 <-> CoA + C22951 | several | 2.3.1.322 | - | -